One subsystem of 2702.424 (emmamglass/bacterialvaginosis_interactions), a genome-scale metabolic model of Gardnerella vaginalis: 8 reactions and 7 genes.
The model file names no subsystems; reactions are grouped by the subsystem or pathway that their identifiers have in BiGG, VMH, KEGG or MetaCyc, so a group may be only a fragment of its pathway.
The model names genes by KEGG entries, such as slac:SKTS_14590. These are probably homologs, not this organism's own genes.

1. Udp-N-Acetylmuramoyl-L-Alanyl-D-Glutamyl-L-Lysine:Alanyl-D-Alanine Ligase (Adp-Forming), EC 6.3.2.10
   UDP-N-acetylmuramoyl-L-alanyl-D-glutamyl-L-lysine + ATP + Ala-Ala ⇌ UDP-N-acetylmuramoyl-L-alanyl-D-glutamyl-L-lysyl-D-alanyl-D-alanine + ADP + Phosphate + H+  (cytosol)
   Genes: slac:SKTS_14590 or gva:HMPREF0424_1105

2. Undecaprenyl-diphosphate phosphohydrolase, EC 3.6.1.27
   Bactoprenyl diphosphate + H2O → Phosphate + 2 H+ + Undecaprenylphosphate  (cytosol)
   Genes: csq:CSCA_3470 or asla:NCTC11923_00746

3. Udpmurac(Oyl-L-Ala-D-Gamma-Glu-L-Lys-D-Ala-D-Ala):Undecaprenyl-Phosphate Phospho-N-Acetylmuramoyl-Pentapeptide-Transferase, EC 2.7.8.13
   Undecaprenylphosphate + UDPMurAc(oyl-L-Ala-D-gamma-Glu-L-Lys-D-Ala-D-Ala) ⇌ MurAc(oyl-L-Ala-D-gamma-Glu-L-Lys-D-Ala-D-Ala)-diphospho- undecaprenol + UMP  (cytosol)
   Genes: gva:HMPREF0424_1104

4. Udp-N-Acetylmuramoyl-L-Alanyl-Gamma-D-Glutamyl-Meso-2,6-Diaminopimeloyl-D-Alanyl-D-Alanine:Undecaprenyl-Phosphate Phospho-N-Acetylmuramoyl-Pentapeptide-Transferase, EC 2.7.8.13
   Undecaprenylphosphate + UDP-N-acetylmuramoyl-L-alanyl-D-glutamyl-6-carboxy-L-lysyl-D-alanyl- D-alanine ⇌ Undecaprenyl-diphospho-N-acetylmuramoyl-L-alanyl-D-glutamyl-meso-2-6-diaminopimeloyl-D-alanyl-D-alanine + UMP  (cytosol)
   Genes: gva:HMPREF0424_1104

5. Udp-N-Acetyl-D-Glucosamine:Undecaprenyl-Diphospho-N-Acetylmuramoyl-L-Alanyl-Gamma-D-Glutamyl-Meso-2,6-Diaminopimeloyl-D-Alanyl-D-Alanine 4-Beta-N-Acetylglucosaminlytransferase, EC 2.4.1.227
   Undecaprenyl-diphospho-N-acetylmuramoyl-L-alanyl-D-glutamyl-meso-2-6-diaminopimeloyl-D-alanyl-D-alanine + UDP-N-acetylglucosamine ⇌ Undecaprenyl-diphospho-N-acetylmuramoyl--N-acetylglucosamine-L-ala-D-glu-meso-2-6-diaminopimeloyl-D-ala-D-ala + UDP  (cytosol)
   Genes: gva:HMPREF0424_1101 or lxy:O159_16300

6. Udp-N-Acetyl-D-Glucosamine:N-Acetyl-Alpha-D-Muramyl(Oyl-L-Ala-Gamma-D-Glu-L-Lys-D-Ala-D-Ala)-Diphosphoundecaprenol 4-Beta-N-Acetylglucosaminlytransferase, EC 2.4.1.227
   UDP-N-acetylglucosamine + MurAc(oyl-L-Ala-D-gamma-Glu-L-Lys-D-Ala-D-Ala)-diphospho- undecaprenol ⇌ Undecaprenyl-diphospho-N-acetylmuramoyl-(N-acetylglucosamine)-L-alanyl-gamma-D-glutamyl-L-lysyl-D-alanyl-D-alanine + UDP  (cytosol)
   Genes: gva:HMPREF0424_1101 or lxy:O159_16300

7. UDP-N-acetylmuramoyl-L-alanyl-D-glutamate:L-lysine ligase, EC 6.3.2.7
   ATP + L-Lysine + UDP-N-acetylmuramoyl-L-alanyl-D-glutamate → UDP-N-acetylmuramoyl-L-alanyl-gamma-D-glutamyl-L-lysine + ADP + Phosphate + H+  (cytosol)

8. UDP-N-acetylmuramoyl-L-alanyl-D-glutamyl-L-lysine:alanyl-D-alanine, EC 6.3.2.10
   UDP-N-acetylmuramoyl-L-alanyl-gamma-D-glutamyl-L-lysine + ATP + Ala-Ala → UDPMurAc(oyl-L-Ala-D-gamma-Glu-L-Lys-D-Ala-D-Ala) + ADP + Phosphate + H+  (cytosol)

Genes: slac:SKTS_14590, gva:HMPREF0424_1105, gva:HMPREF0424_1104, gva:HMPREF0424_1101, lxy:O159_16300, csq:CSCA_3470, asla:NCTC11923_00746

Subsystem: Peptidoglycan biosynthesis